DNA replication - Burkholderia mallei NCTC 10229
KEGG pathway bml03030
Organism: Burkholderia mallei NCTC 10229 (Prokaryotes > Bacteria > Betaproteobacteria > Burkholderia)
Genes are placed on KEGG's reference pathway by orthology. The organism may not use every step.
Class: Genetic Information Processing > Replication and repair

Genes
dnaQ (BMA10229_A0597): DNA polymerase III, epsilon subunit [K02342; EC 2.7.7.7]
dnaE_1 (BMA10229_A0824): DNA polymerase III, alpha subunit [K02337; EC 2.7.7.7]
BMA10229_A0045: putative DNA polymerase III, subunit gamma [K02343; EC 2.7.7.7]
holB (BMA10229_A3389): DNA polymerase III, delta prime subunit [K02341; EC 2.7.7.7]
holA (BMA10229_A1227): DNA polymerase III, delta subunit [K02340; EC 2.7.7.7]
BMA10229_A2948: putative DNA polymerase III, chi subunit [K02339; EC 2.7.7.7]
dnaN (BMA10229_A2236): DNA polymerase III, beta subunit [K02338; EC 2.7.7.7]
dnaB (BMA10229_A0006): replicative DNA helicase [K02314; EC 5.6.2.3]
dnaG (BMA10229_1711): DNA primase [K02316; EC 2.7.7.101]
ssb (BMA10229_A1529): single-strand binding protein [K03111]
rnhA (BMA10229_A0596): ribonuclease HI [K03469; EC 3.1.26.4]
rnhB (BMA10229_A3270): ribonuclease HII [K03470; EC 3.1.26.4]
polA (BMA10229_1695): DNA-directed DNA polymerase [K02335; EC 2.7.7.7]
ligA (BMA10229_A3249): DNA ligase (NAD(+)) [K01972; EC 6.5.1.2]
